Cholesterol metabolism in Streptococcus agalactiae A909
Subsystem of AGORA2 Streptococcus agalactiae A909, a genome-scale metabolic model of Streptococcus agalactiae A909, version 2.01. It holds 4 reactions and 3 genes.

1. Dimethylallyltranstransferase, EC 2.5.1.1
   Dimethylallyl diphosphate + Isopentenyl diphosphate → Geranyl diphosphate + Diphosphate  (cytosol)
   Genes: g.352.peg.1443 and unknown genes
   Rhea 22411; KEGG R01658; MetaNetX MNXR97512

2. Geranyltranstransferase, EC 2.5.1.10
   Geranyl diphosphate + Isopentenyl diphosphate → Farnesyl diphosphate + Diphosphate  (cytosol)
   Genes: unknown genes and g.352.peg.1443) or g.352.peg.1443
   Rhea 19364; KEGG R02003; MetaNetX MNXR99634

3. Farnesyltranstransferase, EC 2.5.1.29
   Farnesyl diphosphate + Isopentenyl diphosphate → 2-trans,6-trans,10-trans-geranylgeranyl diphosphate(3-) + Diphosphate  (cytosol)
   Genes: g.352.peg.555
   MetaNetX MNXR55435

4. Farnesyltranstransferase (Trans, Trans, Cis-Geranylgeranyl Diphosphate-Generating), EC 2.5.1.-
   Farnesyl diphosphate + Isopentenyl diphosphate → Diphosphate + trans,trans,cis-Geranylgeranyl diphosphate  (cytosol)
   Genes: g.352.peg.353
   MetaNetX MNXR99666

Genes: g.352.peg.1443, g.352.peg.555, g.352.peg.353